A KEGG organism pathway
Organism: Pleurocapsa sp. PCC 7327 (Prokaryotes > Bacteria > Cyanobacteriota > Pleurocapsa)
The steps and any description are KEGG's general ones. This genome's genes are matched to them by orthology.

Reaction sequence 1
1) Nitrate => Nitrite. Nitrite + H2O + 2 Oxidized ferredoxin <=> Nitrate + 2 Reduced ferredoxin (R00791, EC 1.7.7.2). Catalysed by ferredoxin-nitrate reductase: Ple7327_3842.
2) Nitrite => Ammonia. Ammonia + 2 H2O + 6 Oxidized ferredoxin <=> Nitrite + 6 Reduced ferredoxin + 6 H+ (R00790, EC 1.7.7.1). Catalysed by ferredoxin-nitrite reductase: Ple7327_1240.

Further reactions
* Nitrogen => Ammonia. 16 ATP + Nitrogen + 8 Reduced ferredoxin + 8 H+ + 16 H2O <=> 16 Orthophosphate + 16 ADP + 8 Oxidized ferredoxin + 2 Ammonia + Hydrogen (R05185, EC 1.18.6.1). Catalysed by nitrogenase molybdenum-iron protein alpha chain: Ple7327_3530, Ple7327_3986; nitrogenase iron protein NifH: Ple7327_3529, Ple7327_3989; nitrogenase molybdenum-iron protein beta chain: Ple7327_3531, Ple7327_3985.
* Nitric oxide => Nitrous oxide. 2 Nitric oxide + 2 Ferrocytochrome c + 2 H+ <=> Nitrous oxide + 2 Ferricytochrome c + H2O (R00294, EC 1.7.2.5). Catalysed by nitric oxide reductase subunit B: Ple7327_1966.

The pathway described above: Nitrogen cycle - Pleurocapsa sp. PCC 7327
KEGG pathway plp01310
Class: Pathway map

Modules complete in this genome
* Assimilatory nitrate reduction, nitrate => ammonia (M00531)
* Nitrogen fixation, nitrogen => ammonia (M00175)
